Pathway: Terpenoid backbone biosynthesis - Vibrio parahaemolyticus RIMD 2210633
KEGG pathway vpa00900
Organism: Vibrio parahaemolyticus RIMD 2210633 (Prokaryotes > Bacteria > other Gammaproteobacteria > Vibrio)
Derived from the reference map by orthology, which does not show that the pathway is active here.
Class: Metabolism > Metabolism of terpenoids and polyketides

Terpenoids, also known as isoprenoids, are a large class of natural products consisting of isoprene (C5) units. There are two biosynthetic pathways, the mevalonate pathway and the non-mevalonate pathway or the MEP/DOXP pathway, for the terpenoid building blocks: isopentenyl diphosphate (IPP) and dimethylallyl diphosphate (DMAPP). The action of prenyltransferases then generates higher-order building blocks: geranyl diphosphate (GPP), farsenyl diphosphate (FPP), and geranylgeranyl diphosphate (GGPP), which are the precursors of monoterpenoids (C10), sesquiterpenoids (C15), and diterpenoids (C20), respectively. Condensation of these building blocks gives rise to the precursors of sterols (C30) and carotenoids (C40). The MEP/DOXP pathway is absent in higher animals and fungi, but in green plants the MEP/DOXP and mevalonate pathways co-exist in separate cellular compartments. The MEP/DOXP pathway, operating in the plastids, is responsible for the formation of essential oil monoterpenes and linalyl acetate, some sesquiterpenes, diterpenes, and carotenoids and phytol. The mevalonate pathway, operating in the cytosol, gives rise to triterpenes, sterols, and most sesquiterpenes.

## C5 isoprenoid biosynthesis, non-mevalonate pathway (module M00096, complete in this genome)
(1) D-Glyceraldehyde 3-phosphate + Pyruvate <=> 1-Deoxy-D-xylulose 5-phosphate. Pyruvate + D-Glyceraldehyde 3-phosphate <=> 1-Deoxy-D-xylulose 5-phosphate + CO2 (R05636, EC 2.2.1.7). Catalysed by 1-deoxy-D-xylulose-5-phosphate synthase: VP0686.
(2) 1-Deoxy-D-xylulose 5-phosphate => 2-C-Methyl-D-erythritol 4-phosphate. 2-C-Methyl-D-erythritol 4-phosphate + NADP+ <=> 1-Deoxy-D-xylulose 5-phosphate + NADPH + H+ (R05688, EC 1.1.1.267). Catalysed by 1-deoxy-D-xylulose-5-phosphate reductoisomerase: VP2312.
(3) 2-C-Methyl-D-erythritol 4-phosphate => 4-(Cytidine 5'-diphospho)-2-C-methyl-D-erythritol. 2-C-Methyl-D-erythritol 4-phosphate + CTP <=> 4-(Cytidine 5'-diphospho)-2-C-methyl-D-erythritol + Diphosphate (R05633, EC 2.7.7.60). Catalysed by 2-C-methyl-D-erythritol 4-phosphate cytidylyltransferase: VP1320, VP2559.
(4) 4-(Cytidine 5'-diphospho)-2-C-methyl-D-erythritol => 2-Phospho-4-(cytidine 5'-diphospho)-2-C-methyl-D-erythritol. 4-(Cytidine 5'-diphospho)-2-C-methyl-D-erythritol + ATP <=> 2-Phospho-4-(cytidine 5'-diphospho)-2-C-methyl-D-erythritol + ADP (R05634, EC 2.7.1.148). Catalysed by 4-diphosphocytidyl-2-C-methyl-D-erythritol kinase: VP0740.
(5) 2-Phospho-4-(cytidine 5'-diphospho)-2-C-methyl-D-erythritol => 2-C-Methyl-D-erythritol 2,4-cyclodiphosphate. 2-Phospho-4-(cytidine 5'-diphospho)-2-C-methyl-D-erythritol <=> 2-C-Methyl-D-erythritol 2,4-cyclodiphosphate + CMP (R05637, EC 4.6.1.12). Catalysed by 2-C-methyl-D-erythritol 2,4-cyclodiphosphate synthase: VP2558.
(6) 2-C-Methyl-D-erythritol 2,4-cyclodiphosphate => 1-Hydroxy-2-methyl-2-butenyl 4-diphosphate. 2-C-Methyl-D-erythritol 2,4-cyclodiphosphate + 2 Reduced ferredoxin <=> 1-Hydroxy-2-methyl-2-butenyl 4-diphosphate + H2O + 2 Oxidized ferredoxin (R08689, EC 1.17.7.1). Catalysed by (E)-4-hydroxy-3-methylbut-2-enyl-diphosphate synthase: VP0608. Alternatively: 1-Hydroxy-2-methyl-2-butenyl 4-diphosphate + H2O + Oxidized flavodoxin <=> 2-C-Methyl-D-erythritol 2,4-cyclodiphosphate + Reduced flavodoxin (R10859, EC 1.17.7.3). Catalysed by (E)-4-hydroxy-3-methylbut-2-enyl-diphosphate synthase: VP0608.
(7) 1-Hydroxy-2-methyl-2-butenyl 4-diphosphate => Isopentenyl diphosphate. 1-Hydroxy-2-methyl-2-butenyl 4-diphosphate + 2 Reduced ferredoxin + 2 H+ <=> Isopentenyl diphosphate + 2 Oxidized ferredoxin + H2O (R05884, EC 1.17.7.4). Catalysed by 4-hydroxy-3-methylbut-2-en-1-yl diphosphate reductase: VP0537.
(8) Isopentenyl diphosphate <=> Dimethylallyl diphosphate (R01123, EC 5.3.3.2). Catalysed by isopentenyl-diphosphate Delta-isomerase: VPA0278.

## C10-C20 isoprenoid biosynthesis, bacteria (module M00364, complete in this genome)
(1) Dimethylallyl diphosphate + Isopentenyl diphosphate => Geranyl diphosphate. Dimethylallyl diphosphate + Isopentenyl diphosphate <=> Diphosphate + Geranyl diphosphate (R01658, EC 2.5.1.1). Catalysed by farnesyl diphosphate synthase: VP0687.
(2) Geranyl diphosphate + Isopentenyl diphosphate => trans,trans-Farnesyl diphosphate. Geranyl diphosphate + Isopentenyl diphosphate <=> Diphosphate + trans,trans-Farnesyl diphosphate (R02003, EC 2.5.1.10). Catalysed by farnesyl diphosphate synthase: VP0687.
(3) trans,trans-Farnesyl diphosphate + Isopentenyl diphosphate => Geranylgeranyl diphosphate. Reaction R02061. No gene is listed for this step.

## Further reactions
Acetyl-CoA <=> Acetoacetyl-CoA. 2 Acetyl-CoA <=> CoA + Acetoacetyl-CoA (R00238, EC 2.3.1.9). Catalysed by acetyl-CoA C-acetyltransferase: VPA0620, VPA1123, VPA1204.
(S)-3-Hydroxy-3-methylglutaryl-CoA => (R)-Mevalonate. (R)-Mevalonate + CoA + 2 NADP+ <=> (S)-3-Hydroxy-3-methylglutaryl-CoA + 2 NADPH + 2 H+ (R02082, EC 1.1.1.34). Catalysed by hydroxymethylglutaryl-CoA reductase (NADPH): VPA0968.
trans-Anhydromevalonate 5-phosphate => Isopentenyl phosphate. trans-Anhydromevalonate 5-phosphate <=> Isopentenyl phosphate + CO2 (R12895, EC 4.1.1.126). Catalysed by flavin prenyltransferase: VP0315.
1-Hydroxy-2-methyl-2-butenyl 4-diphosphate => Dimethylallyl diphosphate. Dimethylallyl diphosphate + 2 Oxidized ferredoxin + H2O <=> 1-Hydroxy-2-methyl-2-butenyl 4-diphosphate + 2 Reduced ferredoxin + 2 H+ (R08210, EC 1.17.7.4). Catalysed by 4-hydroxy-3-methylbut-2-en-1-yl diphosphate reductase: VP0537.
trans,trans-Farnesyl diphosphate => di-trans,poly-cis-Undecaprenyl diphosphate. trans,trans-Farnesyl diphosphate + 8 Isopentenyl diphosphate <=> di-trans,poly-cis-Undecaprenyl diphosphate + 8 Diphosphate (R06447, EC 2.5.1.31). Catalysed by undecaprenyl diphosphate synthase: VP2314.
trans,trans-Farnesyl diphosphate => all-trans-Octaprenyl diphosphate. trans,trans-Farnesyl diphosphate + 5 Isopentenyl diphosphate <=> all-trans-Octaprenyl diphosphate + 5 Diphosphate (R09248, EC 2.5.1.90). Catalysed by octaprenyl-diphosphate synthase: VP0327.

## Modules complete in this genome
C10-C20 isoprenoid biosynthesis, bacteria (M00364)
C5 isoprenoid biosynthesis, non-mevalonate pathway (M00096)
